Keratan sulfate degradation in Homo sapiens (part 1 of 2)
Subsystem of ecModel (SysBioChalmers/EnzymeConstrained_humanModels), a genome-scale metabolic model of Homo sapiens. It holds 172 reactions and 13 genes.

1. (arm) (arm_HMR_7373)
   H2O + keratan sulfate I -> pmet_HMR_7373  (extracellular)
   Genes: FUCA2 or FUCA1

2. (No1) (HMR_7373No1)
   1.6244e-05 prot_Q9BTY2 + pmet_HMR_7373 -> 6-deoxy-L-galactose + keratan sulfate I, degradation product 1  (extracellular)
   Genes: FUCA2

3. (No2) (HMR_7373No2)
   1.6244e-05 prot_P04066 + pmet_HMR_7373 -> 6-deoxy-L-galactose + keratan sulfate I, degradation product 1  (extracellular)
   Genes: FUCA1

4. (arm) (arm_HMR_7375)
   H2O + keratan sulfate I -> pmet_HMR_7375  (lysosome)
   Genes: FUCA2 or FUCA1

5. (No1) (HMR_7375No1)
   1.6244e-05 prot_Q9BTY2 [extracellular] + pmet_HMR_7375 [lysosome] -> 6-deoxy-L-galactose [lysosome] + keratan sulfate I, degradation product 1 [lysosome]
   Genes: FUCA2

6. (No1) (HMR_7376No1)
   H2O [lysosome] + keratan sulfate I, degradation product 1 [lysosome] + 1.0684e-06 prot_P20933 [extracellular] -> L-asparagine [lysosome] + keratan sulfate I, degradation product 2 [lysosome]
   Genes: AGA

7. (No1) (HMR_7377No1)
   H2O [lysosome] + keratan sulfate I, degradation product 2 [lysosome] + 0.00013175 prot_Q8NFI3 [extracellular] -> keratan sulfate I, degradation product 3 [lysosome] + N-acetylglucosamine [lysosome]
   Genes: ENGASE

8. (No1) (HMR_7378No1)
   H2O [lysosome] + keratan sulfate I, degradation product 3 [lysosome] + 1.5632e-07 prot_P16278 [extracellular] + 1.5632e-07 prot_P10619 [extracellular] + 1.5632e-07 prot_Q99519 [extracellular] + 1.5632e-07 prot_P34059 [extracellular] -> keratan sulfate I, degradation product 4 [lysosome] + N-acetylneuraminate [lysosome]
   Genes: CTSA and GALNS and GLB1 and NEU1

9. (No1) (HMR_7379No1)
   H2O [lysosome] + keratan sulfate I, degradation product 4 [lysosome] + 1.5632e-07 prot_P16278 [extracellular] + 1.5632e-07 prot_P10619 [extracellular] + 1.5632e-07 prot_Q99519 [extracellular] + 1.5632e-07 prot_P34059 [extracellular] -> H+ [lysosome] + keratan sulfate I, degradation product 5 [lysosome] + sulfate [lysosome]
   Genes: CTSA and GALNS and GLB1 and NEU1

10. (No1) (HMR_7380No1)
   2 H2O [lysosome] + keratan sulfate I, degradation product 5 [lysosome] + 1.5632e-07 prot_P16278 [extracellular] + 1.5632e-07 prot_P10619 [extracellular] + 1.5632e-07 prot_Q99519 [extracellular] + 1.5632e-07 prot_P34059 [extracellular] -> 2 galactose [lysosome] + keratan sulfate I, degradation product 6 [lysosome]
   Genes: CTSA and GALNS and GLB1 and NEU1

11. (No1) (HMR_7381No1)
   H2O [lysosome] + keratan sulfate I, degradation product 6 [lysosome] + 0.00018077 prot_P15586 [extracellular] -> H+ [lysosome] + keratan sulfate I, degradation product 7 [lysosome] + sulfate [lysosome]
   Genes: GNS

12. (arm) (arm_HMR_7383)
   2 H2O + keratan sulfate I, degradation product 7 -> pmet_HMR_7383  (lysosome)
   Genes: HEXB or HEXD or HEXA

13. (No1) (HMR_7383No1)
   2.0032e-07 prot_P07686 [extracellular] + pmet_HMR_7383 [lysosome] -> keratan sulfate I, degradation product 8 [lysosome] + 2 N-acetylglucosamine [lysosome]
   Genes: HEXB

14. (No1) (HMR_7384No1)
   H2O [lysosome] + keratan sulfate I, degradation product 8 [lysosome] + 1.5632e-07 prot_P16278 [extracellular] + 1.5632e-07 prot_P10619 [extracellular] + 1.5632e-07 prot_Q99519 [extracellular] + 1.5632e-07 prot_P34059 [extracellular] -> galactose [lysosome] + keratan sulfate I, degradation product 9 [lysosome]
   Genes: CTSA and GALNS and GLB1 and NEU1

15. (No1) (HMR_7385No1)
   H2O [lysosome] + keratan sulfate I, degradation product 9 [lysosome] + 0.00018077 prot_P15586 [extracellular] -> H+ [lysosome] + keratan sulfate I, degradation product 10 [lysosome] + sulfate [lysosome]
   Genes: GNS

16. (arm) (arm_HMR_7386)
   H2O + keratan sulfate I, degradation product 10 -> pmet_HMR_7386  (lysosome)
   Genes: HEXB or HEXD or HEXA

17. (No1) (HMR_7386No1)
   2.0032e-07 prot_P07686 [extracellular] + pmet_HMR_7386 [lysosome] -> keratan sulfate I, degradation product 11 [lysosome] + N-acetylglucosamine [lysosome]
   Genes: HEXB

18. (No1) (HMR_7388No1)
   H2O [lysosome] + keratan sulfate I, degradation product 11 [lysosome] + 1.5632e-07 prot_P16278 [extracellular] + 1.5632e-07 prot_P10619 [extracellular] + 1.5632e-07 prot_Q99519 [extracellular] + 1.5632e-07 prot_P34059 [extracellular] -> galactose [lysosome] + keratan sulfate I, degradation product 12 [lysosome]
   Genes: CTSA and GALNS and GLB1 and NEU1

19. (No1) (HMR_7389No1)
   H2O [lysosome] + keratan sulfate I, degradation product 12 [lysosome] + 0.00018077 prot_P15586 [extracellular] -> H+ [lysosome] + keratan sulfate I, degradation product 13 [lysosome] + sulfate [lysosome]
   Genes: GNS

20. (arm) (arm_HMR_7390)
   H2O + keratan sulfate I, degradation product 13 -> pmet_HMR_7390  (lysosome)
   Genes: HEXB or HEXD or HEXA

21. (No1) (HMR_7390No1)
   2.0032e-07 prot_P07686 [extracellular] + pmet_HMR_7390 [lysosome] -> keratan sulfate I, degradation product 14 [lysosome] + N-acetylglucosamine [lysosome]
   Genes: HEXB

22. (No1) (HMR_7392No1)
   H2O [lysosome] + keratan sulfate I, degradation product 14 [lysosome] + 1.5632e-07 prot_P16278 [extracellular] + 1.5632e-07 prot_P10619 [extracellular] + 1.5632e-07 prot_Q99519 [extracellular] + 1.5632e-07 prot_P34059 [extracellular] -> galactose [lysosome] + keratan sulfate I, degradation product 15 [lysosome]
   Genes: CTSA and GALNS and GLB1 and NEU1

23. (No1) (HMR_7393No1)
   H2O [lysosome] + keratan sulfate I, degradation product 15 [lysosome] + 0.00018077 prot_P15586 [extracellular] -> H+ [lysosome] + keratan sulfate I, degradation product 16 [lysosome] + sulfate [lysosome]
   Genes: GNS

24. (arm) (arm_HMR_7394)
   H2O + keratan sulfate I, degradation product 16 -> pmet_HMR_7394  (lysosome)
   Genes: HEXB or HEXD or HEXA

25. (No1) (HMR_7394No1)
   2.0032e-07 prot_P07686 [extracellular] + pmet_HMR_7394 [lysosome] -> keratan sulfate I, degradation product 17 [lysosome] + N-acetylglucosamine [lysosome]
   Genes: HEXB

26. (No1) (HMR_7396No1)
   H2O [lysosome] + keratan sulfate I, degradation product 17 [lysosome] + 1.5632e-07 prot_P16278 [extracellular] + 1.5632e-07 prot_P10619 [extracellular] + 1.5632e-07 prot_Q99519 [extracellular] + 1.5632e-07 prot_P34059 [extracellular] -> galactose [lysosome] + keratan sulfate I, degradation product 18 [lysosome]
   Genes: CTSA and GALNS and GLB1 and NEU1

27. (No1) (HMR_7397No1)
   H2O [lysosome] + keratan sulfate I, degradation product 18 [lysosome] + 0.00018077 prot_P15586 [extracellular] -> H+ [lysosome] + keratan sulfate I, degradation product 19 [lysosome] + sulfate [lysosome]
   Genes: GNS

28. (arm) (arm_HMR_7399)
   H2O + keratan sulfate I, degradation product 19 -> pmet_HMR_7399  (lysosome)
   Genes: HEXB or HEXD or HEXA

29. (No1) (HMR_7399No1)
   2.0032e-07 prot_P07686 [extracellular] + pmet_HMR_7399 [lysosome] -> keratan sulfate I, degradation product 20 [lysosome] + N-acetylglucosamine [lysosome]
   Genes: HEXB

30. (No1) (HMR_7400No1)
   H2O [lysosome] + keratan sulfate I, degradation product 20 [lysosome] + 1.5632e-07 prot_P16278 [extracellular] + 1.5632e-07 prot_P10619 [extracellular] + 1.5632e-07 prot_Q99519 [extracellular] + 1.5632e-07 prot_P34059 [extracellular] -> galactose [lysosome] + keratan sulfate I, degradation product 21 [lysosome]
   Genes: CTSA and GALNS and GLB1 and NEU1

31. (No1) (HMR_7401No1)
   H2O [lysosome] + keratan sulfate I, degradation product 21 [lysosome] + 0.00018077 prot_P15586 [extracellular] -> H+ [lysosome] + keratan sulfate I, degradation product 22 [lysosome] + sulfate [lysosome]
   Genes: GNS

32. (arm) (arm_HMR_7402)
   H2O + keratan sulfate I, degradation product 22 -> pmet_HMR_7402  (lysosome)
   Genes: HEXB or HEXD or HEXA

33. (No1) (HMR_7402No1)
   2.0032e-07 prot_P07686 [extracellular] + pmet_HMR_7402 [lysosome] -> keratan sulfate I, degradation product 23 [lysosome] + N-acetylglucosamine [lysosome]
   Genes: HEXB

34. (No1) (HMR_7404No1)
   H2O [lysosome] + keratan sulfate I, degradation product 23 [lysosome] + 1.5632e-07 prot_P16278 [extracellular] + 1.5632e-07 prot_P10619 [extracellular] + 1.5632e-07 prot_Q99519 [extracellular] + 1.5632e-07 prot_P34059 [extracellular] -> galactose [lysosome] + keratan sulfate I, degradation product 24 [lysosome]
   Genes: CTSA and GALNS and GLB1 and NEU1

35. (No1) (HMR_7405No1)
   H2O [lysosome] + keratan sulfate I, degradation product 24 [lysosome] + 0.00018077 prot_P15586 [extracellular] -> H+ [lysosome] + keratan sulfate I, degradation product 25 [lysosome] + sulfate [lysosome]
   Genes: GNS

36. (arm) (arm_HMR_7406)
   H2O + keratan sulfate I, degradation product 25 -> pmet_HMR_7406  (lysosome)
   Genes: HEXB or HEXD or HEXA

37. (No1) (HMR_7406No1)
   2.0032e-07 prot_P07686 [extracellular] + pmet_HMR_7406 [lysosome] -> keratan sulfate I, degradation product 26 [lysosome] + N-acetylglucosamine [lysosome]
   Genes: HEXB

38. (No1) (HMR_7408No1)
   H2O [lysosome] + keratan sulfate I, degradation product 26 [lysosome] + 1.5632e-07 prot_P16278 [extracellular] + 1.5632e-07 prot_P10619 [extracellular] + 1.5632e-07 prot_Q99519 [extracellular] + 1.5632e-07 prot_P34059 [extracellular] -> galactose [lysosome] + keratan sulfate I, degradation product 27 [lysosome]
   Genes: CTSA and GALNS and GLB1 and NEU1

39. (No1) (HMR_7409No1)
   H2O [lysosome] + keratan sulfate I, degradation product 27 [lysosome] + 0.00018077 prot_P15586 [extracellular] -> H+ [lysosome] + keratan sulfate I, degradation product 28 [lysosome] + sulfate [lysosome]
   Genes: GNS

40. (arm) (arm_HMR_7410)
   H2O + keratan sulfate I, degradation product 28 -> pmet_HMR_7410  (lysosome)
   Genes: HEXB or HEXD or HEXA

41. (No1) (HMR_7410No1)
   2.0032e-07 prot_P07686 [extracellular] + pmet_HMR_7410 [lysosome] -> keratan sulfate I, degradation product 29 [lysosome] + N-acetylglucosamine [lysosome]
   Genes: HEXB

42. (No1) (HMR_7412No1)
   H2O [lysosome] + keratan sulfate I, degradation product 29 [lysosome] + 1.5632e-07 prot_P16278 [extracellular] + 1.5632e-07 prot_P10619 [extracellular] + 1.5632e-07 prot_Q99519 [extracellular] + 1.5632e-07 prot_P34059 [extracellular] -> galactose [lysosome] + keratan sulfate I, degradation product 30 [lysosome]
   Genes: CTSA and GALNS and GLB1 and NEU1

43. (No1) (HMR_7413No1)
   H2O [lysosome] + keratan sulfate I, degradation product 30 [lysosome] + 0.00018077 prot_P15586 [extracellular] -> H+ [lysosome] + keratan sulfate I, degradation product 31 [lysosome] + sulfate [lysosome]
   Genes: GNS

44. (arm) (arm_HMR_7414)
   H2O + keratan sulfate I, degradation product 31 -> pmet_HMR_7414  (lysosome)
   Genes: HEXB or HEXD or HEXA

45. (No1) (HMR_7414No1)
   2.0032e-07 prot_P07686 [extracellular] + pmet_HMR_7414 [lysosome] -> keratan sulfate I, degradation product 32 [lysosome] + N-acetylglucosamine [lysosome]
   Genes: HEXB

46. (No1) (HMR_7416No1)
   H2O [lysosome] + keratan sulfate I, degradation product 32 [lysosome] + 1.5632e-07 prot_P16278 [extracellular] + 1.5632e-07 prot_P10619 [extracellular] + 1.5632e-07 prot_Q99519 [extracellular] + 1.5632e-07 prot_P34059 [extracellular] -> galactose [lysosome] + keratan sulfate I, degradation product 33 [lysosome]
   Genes: CTSA and GALNS and GLB1 and NEU1

47. (No1) (HMR_7417No1)
   H2O [lysosome] + keratan sulfate I, degradation product 33 [lysosome] + 0.00018077 prot_P15586 [extracellular] -> H+ [lysosome] + keratan sulfate I, degradation product 34 [lysosome] + sulfate [lysosome]
   Genes: GNS

48. (arm) (arm_HMR_7419)
   H2O + keratan sulfate I, degradation product 34 -> pmet_HMR_7419  (lysosome)
   Genes: HEXB or HEXD or HEXA

49. (No1) (HMR_7419No1)
   2.0032e-07 prot_P07686 [extracellular] + pmet_HMR_7419 [lysosome] -> keratan sulfate I, degradation product 35 [lysosome] + N-acetylglucosamine [lysosome]
   Genes: HEXB

50. (No1) (HMR_7420No1)
   H2O [lysosome] + keratan sulfate I, degradation product 35 [lysosome] + 1.5632e-07 prot_P16278 [extracellular] + 1.5632e-07 prot_P10619 [extracellular] + 1.5632e-07 prot_Q99519 [extracellular] + 1.5632e-07 prot_P34059 [extracellular] -> galactose [lysosome] + keratan sulfate I, degradation product 36 [lysosome]
   Genes: CTSA and GALNS and GLB1 and NEU1

51. (No1) (HMR_7421No1)
   H2O [lysosome] + keratan sulfate I, degradation product 36 [lysosome] + 0.00018077 prot_P15586 [extracellular] -> H+ [lysosome] + keratan sulfate I, degradation product 37 [lysosome] + sulfate [lysosome]
   Genes: GNS

52. (arm) (arm_HMR_7422)
   H2O + keratan sulfate I, degradation product 37 -> pmet_HMR_7422  (lysosome)
   Genes: HEXB or HEXD or HEXA

53. (No1) (HMR_7422No1)
   2.0032e-07 prot_P07686 [extracellular] + pmet_HMR_7422 [lysosome] -> keratan sulfate I, degradation product 38 [lysosome] + N-acetylglucosamine [lysosome]
   Genes: HEXB

54. (No1) (HMR_7424No1)
   H2O [lysosome] + keratan sulfate I, degradation product 38 [lysosome] + 1.5632e-07 prot_P16278 [extracellular] + 1.5632e-07 prot_P10619 [extracellular] + 1.5632e-07 prot_Q99519 [extracellular] + 1.5632e-07 prot_P34059 [extracellular] -> galactose [lysosome] + keratan sulfate I, degradation product 39 [lysosome]
   Genes: CTSA and GALNS and GLB1 and NEU1

55. (arm) (arm_HMR_7425)
   H2O + keratan sulfate I, degradation product 39 -> pmet_HMR_7425  (lysosome)
   Genes: HEXB or HEXD or HEXA

56. (No1) (HMR_7425No1)
   2.0032e-07 prot_P07686 [extracellular] + pmet_HMR_7425 [lysosome] -> keratan sulfate I, degradation product 40 [lysosome] + N-acetylglucosamine [lysosome]
   Genes: HEXB

57. (No1) (HMR_7426No1)
   H2O [lysosome] + keratan sulfate I, degradation product 40 [lysosome] + 1.5632e-07 prot_P16278 [extracellular] + 1.5632e-07 prot_P10619 [extracellular] + 1.5632e-07 prot_Q99519 [extracellular] + 1.5632e-07 prot_P34059 [extracellular] -> galactose [lysosome] + keratan sulfate I, degradation product 41 [lysosome]
   Genes: CTSA and GALNS and GLB1 and NEU1

58. (arm) (arm_HMR_7427)
   H2O + keratan sulfate I, degradation product 41 -> pmet_HMR_7427  (lysosome)
   Genes: HEXB or HEXD or HEXA

59. (No1) (HMR_7427No1)
   2.0032e-07 prot_P07686 [extracellular] + pmet_HMR_7427 [lysosome] -> (alpha-D-mannosyl)2-beta-D-mannosyl-N-acetylglucosamine [lysosome] + N-acetylglucosamine [lysosome]
   Genes: HEXB

60. (No2) (HMR_7427No2)
   2.0032e-07 prot_Q8WVB3 [extracellular] + pmet_HMR_7427 [lysosome] -> (alpha-D-mannosyl)2-beta-D-mannosyl-N-acetylglucosamine [lysosome] + N-acetylglucosamine [lysosome]
   Genes: HEXD

61. (No3) (HMR_7427No3)
   2.0032e-07 prot_P06865 [extracellular] + pmet_HMR_7427 [lysosome] -> (alpha-D-mannosyl)2-beta-D-mannosyl-N-acetylglucosamine [lysosome] + N-acetylglucosamine [lysosome]
   Genes: HEXA

62. (No2) (HMR_7425No2)
   2.0032e-07 prot_Q8WVB3 [extracellular] + pmet_HMR_7425 [lysosome] -> keratan sulfate I, degradation product 40 [lysosome] + N-acetylglucosamine [lysosome]
   Genes: HEXD

63. (No3) (HMR_7425No3)
   2.0032e-07 prot_P06865 [extracellular] + pmet_HMR_7425 [lysosome] -> keratan sulfate I, degradation product 40 [lysosome] + N-acetylglucosamine [lysosome]
   Genes: HEXA

64. (No2) (HMR_7422No2)
   2.0032e-07 prot_Q8WVB3 [extracellular] + pmet_HMR_7422 [lysosome] -> keratan sulfate I, degradation product 38 [lysosome] + N-acetylglucosamine [lysosome]
   Genes: HEXD

65. (No3) (HMR_7422No3)
   2.0032e-07 prot_P06865 [extracellular] + pmet_HMR_7422 [lysosome] -> keratan sulfate I, degradation product 38 [lysosome] + N-acetylglucosamine [lysosome]
   Genes: HEXA

66. (arm) (arm_HMR_7423)
   2 H2O + keratan sulfate I, degradation product 36 -> pmet_HMR_7423  (lysosome)
   Genes: HEXB or HEXD or HEXA

67. (No1) (HMR_7423No1)
   2.0032e-07 prot_P07686 [extracellular] + pmet_HMR_7423 [lysosome] -> H+ [lysosome] + keratan sulfate I, degradation product 38 [lysosome] + N-acetylglucosamine [lysosome] + sulfate [lysosome]
   Genes: HEXB

68. (No2) (HMR_7423No2)
   2.0032e-07 prot_Q8WVB3 [extracellular] + pmet_HMR_7423 [lysosome] -> H+ [lysosome] + keratan sulfate I, degradation product 38 [lysosome] + N-acetylglucosamine [lysosome] + sulfate [lysosome]
   Genes: HEXD

69. (No3) (HMR_7423No3)
   2.0032e-07 prot_P06865 [extracellular] + pmet_HMR_7423 [lysosome] -> H+ [lysosome] + keratan sulfate I, degradation product 38 [lysosome] + N-acetylglucosamine [lysosome] + sulfate [lysosome]
   Genes: HEXA

70. (No2) (HMR_7419No2)
   2.0032e-07 prot_Q8WVB3 [extracellular] + pmet_HMR_7419 [lysosome] -> keratan sulfate I, degradation product 35 [lysosome] + N-acetylglucosamine [lysosome]
   Genes: HEXD

71. (No3) (HMR_7419No3)
   2.0032e-07 prot_P06865 [extracellular] + pmet_HMR_7419 [lysosome] -> keratan sulfate I, degradation product 35 [lysosome] + N-acetylglucosamine [lysosome]
   Genes: HEXA

72. (arm) (arm_HMR_7418)
   2 H2O + keratan sulfate I, degradation product 33 -> pmet_HMR_7418  (lysosome)
   Genes: HEXB or HEXD or HEXA

73. (No1) (HMR_7418No1)
   2.0032e-07 prot_P07686 [extracellular] + pmet_HMR_7418 [lysosome] -> H+ [lysosome] + keratan sulfate I, degradation product 35 [lysosome] + N-acetylglucosamine [lysosome] + sulfate [lysosome]
   Genes: HEXB

74. (No2) (HMR_7418No2)
   2.0032e-07 prot_Q8WVB3 [extracellular] + pmet_HMR_7418 [lysosome] -> H+ [lysosome] + keratan sulfate I, degradation product 35 [lysosome] + N-acetylglucosamine [lysosome] + sulfate [lysosome]
   Genes: HEXD

75. (No3) (HMR_7418No3)
   2.0032e-07 prot_P06865 [extracellular] + pmet_HMR_7418 [lysosome] -> H+ [lysosome] + keratan sulfate I, degradation product 35 [lysosome] + N-acetylglucosamine [lysosome] + sulfate [lysosome]
   Genes: HEXA

76. (No2) (HMR_7414No2)
   2.0032e-07 prot_Q8WVB3 [extracellular] + pmet_HMR_7414 [lysosome] -> keratan sulfate I, degradation product 32 [lysosome] + N-acetylglucosamine [lysosome]
   Genes: HEXD

77. (No3) (HMR_7414No3)
   2.0032e-07 prot_P06865 [extracellular] + pmet_HMR_7414 [lysosome] -> keratan sulfate I, degradation product 32 [lysosome] + N-acetylglucosamine [lysosome]
   Genes: HEXA

78. (arm) (arm_HMR_7415)
   2 H2O + keratan sulfate I, degradation product 30 -> pmet_HMR_7415  (lysosome)
   Genes: HEXB or HEXD or HEXA

79. (No1) (HMR_7415No1)
   2.0032e-07 prot_P07686 [extracellular] + pmet_HMR_7415 [lysosome] -> H+ [lysosome] + keratan sulfate I, degradation product 32 [lysosome] + N-acetylglucosamine [lysosome] + sulfate [lysosome]
   Genes: HEXB

80. (No2) (HMR_7415No2)
   2.0032e-07 prot_Q8WVB3 [extracellular] + pmet_HMR_7415 [lysosome] -> H+ [lysosome] + keratan sulfate I, degradation product 32 [lysosome] + N-acetylglucosamine [lysosome] + sulfate [lysosome]
   Genes: HEXD

81. (No3) (HMR_7415No3)
   2.0032e-07 prot_P06865 [extracellular] + pmet_HMR_7415 [lysosome] -> H+ [lysosome] + keratan sulfate I, degradation product 32 [lysosome] + N-acetylglucosamine [lysosome] + sulfate [lysosome]
   Genes: HEXA

82. (No2) (HMR_7410No2)
   2.0032e-07 prot_Q8WVB3 [extracellular] + pmet_HMR_7410 [lysosome] -> keratan sulfate I, degradation product 29 [lysosome] + N-acetylglucosamine [lysosome]
   Genes: HEXD

83. (No3) (HMR_7410No3)
   2.0032e-07 prot_P06865 [extracellular] + pmet_HMR_7410 [lysosome] -> keratan sulfate I, degradation product 29 [lysosome] + N-acetylglucosamine [lysosome]
   Genes: HEXA

84. (arm) (arm_HMR_7411)
   2 H2O + keratan sulfate I, degradation product 27 -> pmet_HMR_7411  (lysosome)
   Genes: HEXB or HEXD or HEXA

85. (No1) (HMR_7411No1)
   2.0032e-07 prot_P07686 [extracellular] + pmet_HMR_7411 [lysosome] -> H+ [lysosome] + keratan sulfate I, degradation product 29 [lysosome] + N-acetylglucosamine [lysosome] + sulfate [lysosome]
   Genes: HEXB

86. (No2) (HMR_7411No2)
   2.0032e-07 prot_Q8WVB3 [extracellular] + pmet_HMR_7411 [lysosome] -> H+ [lysosome] + keratan sulfate I, degradation product 29 [lysosome] + N-acetylglucosamine [lysosome] + sulfate [lysosome]
   Genes: HEXD

87. (No3) (HMR_7411No3)
   2.0032e-07 prot_P06865 [extracellular] + pmet_HMR_7411 [lysosome] -> H+ [lysosome] + keratan sulfate I, degradation product 29 [lysosome] + N-acetylglucosamine [lysosome] + sulfate [lysosome]
   Genes: HEXA